Phosphonate and phosphinate metabolism in an organism or community that the file does not name
Subsystem of SRR9220446.asm1 (Gibbons-Lab/2021_microbiome_course_data), a genome-scale metabolic model of an organism or community that the file does not name. It holds 3 reactions and 1 gene.
The model file names no subsystems; reactions are grouped by the subsystem or pathway that their identifiers have in BiGG, VMH, KEGG or MetaCyc, so a group may be only a fragment of its pathway.

1. 2 aminoethylphosphonate pyruvate transaminase (AEPTA)
   2-Aminoethylphosphonate + Pyruvate <=> L-Alanine + Phosphonoacetaldehyde + H+  (cytosol)

2. Phosphonoaldehyde dehydrogenase   NADH (PALDO2)
   NADH + O2 + Phosphonoacetaldehyde <=> H2O + NAD+ + Phosphonoacetate  (cytosol)

3. Phosphonoacetate hydrolase (PHNACH)
   H2O + Phosphonoacetate => Acetate + Phosphate  (cytosol)
   Genes: k141_122_104